Pentose phosphate pathway in Homo sapiens
Subsystem of ASYN (opencobra/COBRA.papers), a genome-scale metabolic model of Homo sapiens. It holds 26 reactions and 18 genes.

- NAD+ + L-Gulonate <-> H+ + NADH + 3-Dehydro-L-Gulonate in the cytosol. L-Gulonate 3-Dehydrogenase (EC 1.1.1.45), no gene assigned. PMID 6821187.
- H+ + 3-Dehydro-L-Gulonate <-> CO2 + L-Xylulose in the cytosol. Dehydro-L-Gulonate Decarboxylase (EC 4.1.1.34), no gene assigned. PMID 6821187.
- H+ + NADPH + L-Xylulose <-> NADP+ + Xylitol in the cytosol. Xylulose Reductase (EC 1.1.1.10), encoded by DCXR. PMID 11882650, 6821187.
- NAD+ + Xylitol <-> H+ + NADH + D-Xylulose in the cytosol. Xylitol Dehydrogenase (D-Xyulose-Forming) (EC 1.1.1.9), no gene assigned. PMID 6821187.
- ATP + D-Xylulose -> H+ + ADP + D-Xylulose 5-Phosphate in the cytosol. Xylulokinase (EC 2.7.1.17), encoded by XYLB.
- 2 D-Ribulose 5-Phosphate <-> 2 D-Xylulose 5-Phosphate in the cytosol. Ribulose 5-Phosphate 3-Epimerase (EC 5.1.3.1), encoded by RPE or RPE. PMID 4382012, 13575411. coefficient changed to 2
- D-Ribulose 5-Phosphate <-> D-Xylulose 5-Phosphate in the cytosol. Ribulose 5-Phosphate 3-Epimerase (EC 5.1.3.1), encoded by RPE or RPE.
- D-Xylulose 5-Phosphate + Alpha-D-Ribose 5-Phosphate <-> Glyceraldehyde 3-Phosphate + Sedoheptulose 7-Phosphate in the cytosol. Transketolase (EC 2.2.1.1), encoded by TKT or TKTL2 or TKTL1. SMP Two reactions for transketolase: TKT1 and TKT2
- Glyceraldehyde 3-Phosphate + Sedoheptulose 7-Phosphate <-> D-Fructose 6-Phosphate + D-Erythrose 4-Phosphate in the cytosol. Transaldolase (EC 2.2.1.2), encoded by TALDO1.
- D-Xylulose 5-Phosphate + D-Erythrose 4-Phosphate <-> Glyceraldehyde 3-Phosphate + D-Fructose 6-Phosphate in the cytosol. Transketolase (EC 2.2.1.1), encoded by TKT or TKTL2 or TKTL1. SMP Two reactions for transketolase: TKT1 and TKT2
- NAD+ + Xylitol <-> H+ + NADH + L-Xylulose in the cytosol. Xylitol:NAD Oxidoreductase Pentose And Glucuronate Interconversions (EC 1.1.1.15), no gene assigned. PMID 13373783.
- H+ + NADPH + D-Glucuronate <-> NADP+ + L-Gulonate in the endoplasmic reticulum. Gulonate Dehydrogenase, Endoplasmic Reticulum (EC 1.1.1.19), no gene assigned. PMID 9296457.
- H2O + Uridine-5'-Diphosphate-Glucuronate -> H+ + Uridine Diphosphate + D-Glucuronate in the cytosol. UDPglucuronate Uridine-Diphosphohydrolase (EC 2.4.1.17, 3.2.1), no gene assigned. PMID 9296457.
- Alpha-D-Ribose 5-Phosphate <-> D-Ribulose 5-Phosphate in the endoplasmic reticulum. D-Ribose-5-Phosphate Ketol-Isomerase (EC 5.3.1.6), encoded by RPIA. PMID 14690456, 14988808, 15234337, 2843500.
- ATP + D-Gluconate <-> H+ + ADP + 6-Phospho-D-Gluconate in the cytosol. Diamine N-Acetyltransferase (EC 2.3.1.57), no gene assigned. PMID 10978316. IT - fixed proton
- NADP+ + 6-Phospho-D-Gluconate -> NADPH + CO2 + D-Ribulose 5-Phosphate in the cytosol. Phosphogluconate Dehydrogenase (EC 1.1.1.44), encoded by PGD. PMID 8978909. SMP Note no proton generation by the the reaction
- Alpha-D-Ribose 5-Phosphate <-> D-Ribulose 5-Phosphate in the cytosol. Ribose-5-Phosphate Isomerase (EC 5.3.1.6), encoded by RPIA.
- 3 NADP+ + 3 D-Glucose 6-Phosphate -> 3 H+ + 3 NADPH + 3 6-Phospho-D-Glucono-1,5-Lactone in the cytosol. Glucose 6-Phosphate Dehydrogenase, encoded by G6PD. PMID 4382012, 13575411. found in rats. HMP shunt reactions are cytosolic. Irreversible reaction, coefficient changed to 3
- 3 H2O + 3 6-Phospho-D-Glucono-1,5-Lactone -> 3 H+ + 3 6-Phospho-D-Gluconate in the cytosol. 6-Phosphogluconolactonase (EC 3.1.1.31), encoded by PGLS. PMID 4382012, 13575411. coefficient changed to 3
- NADP+ + D-Glucose 6-Phosphate <-> H+ + NADPH + 6-Phospho-D-Glucono-1,5-Lactone in the cytosol. Glucose 6-Phosphate Dehydrogenase (EC 1.1.1.49), encoded by G6PD. JLR - a reversible reaction that is otherwise identical to ZWF
- H2O + 6-Phospho-D-Glucono-1,5-Lactone -> H+ + 6-Phospho-D-Gluconate in the cytosol. 6-Phosphogluconolactonase (EC 3.1.1.31), encoded by PGLS. SMP Net reaction same as described in Lehringer 334
- Alpha-D-Ribose 1-Phosphate <-> Alpha-D-Ribose 5-Phosphate in the cytosol. Phosphopentomutase (EC 5.4.2.7), encoded by PGM1 or PGM2.
- ATP + Alpha-D-Ribose 5-Phosphate -> H+ + AMP + 5-Phospho-Alpha-D-Ribose 1-Diphosphate in the cytosol. Phosphoribosylpyrophosphate Synthetase (EC 2.7.6.1), encoded by PRPS1L1 or PRPS1 or PRPS1L1 or PRPS2.
- 2-Deoxy-D-Ribose 1-Phosphate <-> 2-Deoxy-D-Ribose 5-Phosphate in the cytosol. 2-Deoxy-D-Ribose 1-Phosphate 1, 5-Phosphomutase Ec:5.4.2.7, encoded by PGM2. PMID 3023765.
- 2-Deoxy-D-Ribose 5-Phosphate -> Acetaldehyde + Glyceraldehyde 3-Phosphate in the cytosol. Deoxyribose-Phosphate Aldolase (EC 4.1.2.4), encoded by DERA.
- ATP + 2-Deoxy-D-Ribose -> H+ + ADP + 2-Deoxy-D-Ribose 5-Phosphate in the cytosol. Deoxyribokinase (EC 2.7.1.15), encoded by RBKS. PMID 9693094.

Genes: DERA, XYLB, DCXR, RPIA, G6PD, PGLS, RPE, PGM1, PGM2, PRPS1L1, PRPS1, PRPS2, TALDO1, TKT, TKTL2, TKTL1, RBKS, PGD